Exchange/demand reaction in Escherichia coli KTE27
Subsystem of AGORA2 Escherichia coli KTE27, a genome-scale metabolic model of Escherichia coli KTE27, version 2.01. It holds 572 reactions and 113 genes.

reaction | equation | compartment | EC | gene rule | PMID
Demand for ATP, Cytosolic | ATP + H2O → ADP + H+ + phosphate | cytosol | - | - | -
DNA replication | → DNA replication | cytosol | - | unknown gene and WEM_RS00955 and (WP_000059111.1 or WEM_RS01460) and WEM_RS18415 and unknown gene and (WEM_RS09280 or WP_001281253.1) and unknown gene and (WP_001304419.1 or WEM_RS13725) and WEM_RS04740 and WEM_RS21465 and unknown genes and WEM_RS01465 and (WEM_RS04555 or WP_000918851.1) and WEM_RS04825 and (WP_001298010.1 or WEM_RS01475) and unknown gene and WEM_RS08415 and WEM_RS22790 and WEM_RS00250 and (WEM_RS17495 or WP_000290818.1 or WEM_RS16865) and unknown gene and WEM_RS20480 | -
Protein biosynthesis | → Protein biosynthesis | cytosol | - | WEM_RS02155 and WEM_RS06975 and WEM_RS23595 and unknown gene and WEM_RS19140 and WEM_RS21180 and WEM_RS12075 and (WEM_RS00245 or WEM_RS22270) and WEM_RS20470 and WEM_RS01455 and WEM_RS03290 and WEM_RS11375 and unknown gene and WEM_RS07995 and WEM_RS09855 and WEM_RS17320 and (WP_000004421.1 or WEM_RS03565) and WEM_RS15500 and WEM_RS12450 and WEM_RS03840 and unknown gene and WEM_RS03530 and WEM_RS15770 and WEM_RS07545 and WEM_RS17310 and WEM_RS12065 and WEM_RS03515 and WEM_RS03420 and WEM_RS03440 and (WEM_RS05880 or WEM_RS16470) and WEM_RS03510 and WEM_RS22865 and WEM_RS03295 and WEM_RS03485 and unknown gene and WEM_RS03520 and WEM_RS03480 and WEM_RS12060 and WEM_RS03415 and WEM_RS03405 and WEM_RS02160 and WEM_RS15785 and WEM_RS03475 and WEM_RS03845 and WEM_RS04560 and WEM_RS04025 and WEM_RS01805 and WEM_RS03410 and WEM_RS03425 and WEM_RS03400 and WEM_RS12070 and (WEM_RS03505 or WEM_RS22275) and WEM_RS03430 and WEM_RS03455 and WEM_RS03460 and WEM_RS03450 and WEM_RS04030 and WEM_RS08475 and WEM_RS04130 and WEM_RS03445 and WEM_RS15775 and WEM_RS18465 and WEM_RS03395 and WEM_RS22770 and WEM_RS11325 and WEM_RS19305 and WEM_RS01800 and WEM_RS03105 and WEM_RS03470 and WEM_RS23585 and WEM_RS03435 and WEM_RS12080 and WEM_RS07530 and WEM_RS17315 and WEM_RS03465 and WEM_RS03495 and WEM_RS03490 | -
RNA transcription | → RNA transcription | cytosol | - | (WP_001031057.1 or WEM_RS04110) and (WP_000239730.1 or WEM_RS01450) and WEM_RS07540 and WEM_RS08830 and WEM_RS04605 and WEM_RS03525 and WEM_RS17305 and (WEM_RS04550 or WP_000437380.1) and WEM_RS07760 and unknown genes and WEM_RS17300 | -
Boundary reactions, cytosol, leaves the system: 4-Hydroxy-benzyl alcohol; 5-deoxyribose; 5-Methylthio-D-ribose; S-Adenosyl-4-methylthio-2-oxobutanoate; glycolaldehyde; Hydroquinone; Sodium; Biotin; 5-Deoxyadenosine; glycine betaine; KDO(2)-lipid IV(A) with laurate; [ThiS protein].
Boundary reactions, cytosol, both ways: 4,5-dihydroxy-2,3-pentanedione; Produced biomass; 5,6-Dimethylbenzimidazole; Sulfur; Thiocarboxy-[ThiS protein].
Boundary reactions, extracellular space, both ways: 1,5-Diaminopentane; 1-hydroxy S-ibuprofen; 1-hydroxy S-ibuprofen-glucuronide; 1-OH-midazolam-glucuronide; 1-OH-midazolam; 2-Dehydro-3-deoxy-D-gluconate; 2-Demethylmenaquinone 8; 2-hydroxy-atorvastatin-acid / ortho-hydroxy-atorvastatin acid; 2-hydroxy-atorvastatin-acyl-glucuronide; 2-hydroxy-atorvastatin-lactone / ortho-hydroxy-atorvastatin lactone; 2-hydroxy-atorvastatin-lactone-glucuronide; 2-hydroxy-S-ibuprofen; 2-hydroxy S-ibuprofen-glucuronide; 2-Oxobutanoate; 2-Hydroxycarbamazepine; 2-Hydroxy Carbamazepine Glucuronide; 2-Hydroxymetronidazole; 2-Hydroxymetronidazole Glucuronide; L-dopa; 3-hydroxy S-ibuprofen; 3-hydroxy S-ibuprofen-glucuronide; 3-methoxy-acetaminophen; 3-Hydroxycarbamazepine; 3-Hydroxy Carbamazepine Glucuronide; 3-Hydroxydesloratadine; 3-Hydroxydesloratadine Glucuronide; 3-Hydroxy N-Desethylamiodarone (3-Hydroxy_MDEA) (M8); 3-Hydroxy N-Desethylamiodarone Glucuronide (3-Hydroxy_MDEA_Glc) (M15); 3-Hydroxymorphinan; 3-Hydroxymorphinan O-Glucuronide; 4-Aminobutanoate; 4-Aminobenzoate; 4-Dehydroxytempol; 4-Dehydroxytempol 1-O-Glucuronide; 4-OH-midazolam-glucuronide; 4-Hydroxydiclofenac; 4-Hydroxydiclofenac Glucuronide; 4-Hydroxybenzyl Ketoprofen; 4-Hydroxybenzyl Ketoprofen Glucuronide; 4-Hydroxy Levamisole (M1); 4-Hydroxy Levamisole Glucuronide; 4-Hydroxymethamphetamine; 4-Hydroxymethamphetamine Glucuronide; 4-Hydroxypropanolol; 4-Hydroxypropranolol Glucuronide; 4-Hydroxytriazolam; 4-Hydroxy Triazolam Glucuronide; 4-Hydroxyvoriconazole; 4-Hydroxyvoriconazole Glucuronide; 4-OH-midazolam; 5-Aminosalicylic Acid (Mesalamine); 5-Fluorouracil; 5-Methyltetrahydrofolate; 5-Hydroxy-Sulfapyridine; 5-Hydroxy-Sulfapyridine-O-Glucuronide; 5-hydroxy-fluvastatin; 5-hydroxy-fluvastatin-glucuronide; 6-beta-OH-gliclazide; 6-beta-OH-gliclazide-glucuronide; 6-hydroxy-fluvastatin; 6-hydroxy-fluvastatin-glucuronide; 7-beta-OH-gliclazide; 7-beta-OH-gliclazide-glucuronide; 7-Dehydrochenodeoxycholate; 3alpha,12alpha-Dihydroxy-7-oxo-5beta-cholanate; 7-hydroxy-Efavirenz; 7-hydroxy-Efavirenz Glucuronide; 8,14-Dihydroxyefavirenz; 8,14-Dihydroxyefavirenz Glucuronide; 8-hydroxy-Efavirenz; 8-hydroxy-Efavirenz Glucuronide; chenodeoxycholate; L-cysteate(1-); N-Hydroxylated Phenacetin; N-Hydroxylated Phenacetin Glucuronide; R-6-Hydroxywarfarin; R-6-Hydroxywarfarin Glucuronate; R-7-Hydroxywarfarin; R-7-Hydroxy Warfarin Glucuronate; R-8-Hydroxywarfarin; R-8-Hydroxywarfarin Glucuronate; S-4-Hydroxywarfarin; S-4-Hydroxywarfarin Glucuronate; S-6-Hydroxywarfarin; S-6-Hydroxywarfarin Glucuronate; Acetate; N-Acetyl-5-Aminosalicylic Acid; Acetyl 4-Aminobenzoylglycine; Acetyl 4-Aminobenzoylglycine Glucuronide; Acetoacetate; Acetaldehyde; N-acetyl-D-glucosamine; N-Acetylisoniazid; acetaminophen/ paracetamol; Acetaminophen Glucuronide; Acetaminophen glucuronide; Adenosine; Adenosylcobalamin; 2-Oxoglutarate; D-alanine; L-alanine; L-alanyl-L-aspartate; L-alanyl-L-glutamine; L-alanyl-L-glutamate; L-alanylglycine; L-alanyl-L-histidine; L-alanyl-L-leucine; L-alanyl-L-threonine; Allantoin; 4-Hydroxyalprazolam; 4-Hydroxyalprazolam Glucuronide; Alpha-Hydroxyalprazolam; Alpha-Hydroxyalprazolam Glucuronide; Desmethylalfentanil (AM14); Desmethylalfentanil Glucuronide (AM14 Glucuronide); AM1c (cyclosporine); AM1c-glucuronide (cyclosporine); N-(4-Hydroxyphenyl)Propanamide (AM5); N-(4-Hydroxyphenyl)Propanamide Glucuronide (AM5 Glucuronide); Desmethylnoralfentanil (AM6); Desmethylnoralfentanil Glucuronide (AM6 Glucuronide); Amiodarone; Carboxylamiodarone (M12); Carboxylamiodarone Glucuronide (M19); Amiodarone Glucuronide (M16); 4-Aminobenzoylglycine; 4-Aminobenzoylglycine Glucuronide; Oxidation Product Of M3 M6; Amantadine M6 Glucuronide; L-arabinose; Arbutin; L-arginine; L-asparagine; L-aspartate; atorvastatin-acid; atorvastatin-acyl-glucuronide / G2; atorvastatin-ether-glucuronide -G1; atorvastatin-lactone; atorvastatin-lactone-ether-glucuronide / G3; (Bis-(P-Hydroxyphenyl)-Pyridyl-2-Methane; Bis-(P-Hydroxy-Phenyl)-Pyridyl-2-Methane Glucuronide; BILR 355; BILR M10; BILR M12; BILR M14; BILR M15; BILR M16; BILR M7; Bosentan; Bosentan Glucuronide.
Boundary reactions, extracellular space, both ways: Biotin; Butyrate; butanesulfonate; benzoate; Benzoic Acid Glucuronide; Benzamide; calcium(2+); S-carboxy ibuprofen; S-carboxy ibuprofen glucuronide; Cob(I)alamin; Cob(II)alamin; Carbamazepine; Carbamazepine Glucuronide; Cadmium; CD6168; CD6168 Glucuronide; cellobiose; L-cysteinylglycine; Chloramphenicol; Chloramphenicol 3-Glucuronide; Choline; Cholate; Citrate; Chloride; Celecoxib; Carboxycelecoxib; Carboxycelecoxib Glucuronide; Celecoxib Glucuronide; Clopidogrel Carboxylic Acid; Clopidogrel Acyl-Beta-D-Glucuronide; Carbon dioxide; Co2+; L-Carnitine; cerivastatin-M1; cerivastatin-M23; cytosine; crotonobetaine; Cu2+; cerivastatin-M1-glucuronide; cerivastatin-M23-glucuronide; Cytidine; Deaminated Amiodarone (M5); Deaminated Amiodarone Glucuronide (M14); 2-deoxyadenosine; Diclofenac; Diclofenac Acyl Glucuronide; deoxycholic acid; Deoxycytidine; Di-N-Desethylamiodarone (DDEA); Di-N-Desethylamiodarone Glucuronide Conjugate (DDEA_Glc); Desmethylastemizole; Desmethylastemozole Glucuronide; Gemcitabine; 2,2-Difluorodeoxyuridine; glycochenodeoxycholate; Deoxyguanosine; 5,6-Dihydro-5-fluorouracil; Digoxin; Digoxin 16-Glucuronide; Deoxyinosine; Deleobuvir; Deleobuvir Glucuronide; Dimethylamine; Dimethyl sulfide; Dimethyl sulfoxide; 5-O-Desmethyl Donepezil; 6-O-Desmethyldonepezil; Donepezil Metabolite M11; Donepezil Metabolite M12; Donepezil Metabolite M13; Donepezil Metabolite M14; Donepezil Metabolite M9; Etravarine Dihydroxylated (M4, M5, M6); Etravarine Dihydroxylated Glucuronide; Dihydroxyvoriconazole; Dihydroxyvoriconazole Glucuronide; Dopamine; 2-deoxy-D-ribose; Deoxyuridine; Dextrorphan; Dextrorphan O-Glucuronide; Efavirenz; Efavirenz Glucuronide; Eltrombopag; Eltrombopag Glucuronide (M2); Eltrombopag M3 (Glucuronide Conjugate); Eltrombopag M4 (Glucuronide Conjugate); Estradiol c; 17beta-estradiol 3-glucosiduronic acid; Estriol c; 16-Glucuronide-estriol; Estrone cytosol; estrone 3-glucosiduronic acid; Ethanolamine; ethanesulfonate; Ethanol; Ezetimibe; Ezetimibe Glucuronide; formaldehyde; 5-Fluorocytosine; Fe2+; Fe3+; Ferrichrome; Folate; Formate; D-Fructose; D-Fructuronate; L-Fucose 1-phosphate; Fumarate; fluvastatin; fluvstatin-glucuronide; des-isopropyl-dihydro-fluvastatin-tetranor; des-isopropyl-dihydro-fluvastatin-tetranor-glucuronide; D-Glucose 6-phosphate; D-Galactose; D-Galactarate; D-Galactonate; galactitol; D-Galacturonate; D-Glucosamine; gamma-butyrobetaine; glycocholate; glucuronide-conjugate of 3-methoxy-acetaminophen; D-glucose; D-gluconate; D-glucarate(2-); D-glucuronate; L-glutamine; Galantamine; Galantamine Glucuronide; L-glutamate; Glycine; Glycyl-L-asparagine; Glycyl-L-aspartate; glycine betaine; Glycerol; Glycerol 3-phosphate; glycolate; Gly-Cys; Glycyl-L-glutamine; Glycyl-L-glutamate; Glycylleucine; Glycyl-L-methionine; Glycylphenylalanine; Glycylproline; Glycyl-L-tyrosine; Gemfibrozil; Gemfibrozil 1-O-Beta-Glucuronide; Gemfibrozil M1 (4-Ring Hydroxylated Metabolite); Gemfibrozil M2 (Benzyl Alcohol Metabolite).
Boundary reactions, extracellular space, both ways: Gemfibrozil M3 (Benzoic Acid Metabolite); M3 Glucuronide; M2 Glucuronide; M1 Glucuronide; Guanosine; glucuronide-thiomethyl-acetaminophen conjugate; proton; Hydrogen; Water; Hexadecanoate (n-C16:0); hexanesulfonate; Hg2+; L-histidine; Hesperetin; Hesperetin 3,7-Diglucuronide; Hesperetin 3-O-Glucuronide (Aglycone Of Hesperidin); Hesperetin 3-O-Sulfate; Hesperetin 3-O-Glucuronide 7-Sulfate; Hesperetin 7-O-Glucuronide (Aglycone Of Hesperidin); Hesperetin 7-O-Sulfate; Hesperetin 7-O-Glucuronide 3-Sulfate; Hypoxanthine; ibuprofen-S; ibuprofen acyl glucuronide; L-Idonate; L-isoleucine; Indomethacin; Indomethacin Glucuronide; indole-3-acetate; Indole; Inosine; Indinavir; Indanyl Glucuronide M1; Isethionic acid; Isoniazid; Isosorbide 5-Mononitrate; Isosorbide 5-Mononitrate 2-Beta-D-Glucuronide; potassium; Ketoprofen (2-(3-Benzoylphenyl)Propionic Acid); Ketoprofen Glucuronide; D-lactate; L-lactate; Lactulose; Lactose; L-leucine; Losartan-E3174/ losartan-M6; Losartan; Losartan-N1-glucuronide; Losartan-M4 (glucuronide derivative); Losartan-N2-glucuronide / Losartan-M7; L-lysine; L-malate; Maltose; Maltohexaose; maltotriose; D-Mannose; D-Mannose 6-phosphate; mannotriose (beta-1,4); Midazolam; Midazolam Glucuronide; Midazolam-Glucuronide; methanol; D-Methionine; L-methionine; L-methionyl-L-alanine; L-methionine-R-sulfoxide; L-Methionine Sulfoxide; magnesium; Misonidazole; Misonidazole Glucuronide; Mn2+; D-Mannitol; 3-(n-Morpholino)Propanesulfonic Acid; Menaquinone 7; Menaquinone 8; Morphine; Morphine 3-Glucuronide; Morphine 6-Glucuronide; methanesulfonate; Metronidazole; Metronidazole Beta-D-Glucuronide; Sodium; Nicotinate; Nicotinamide; Ammonium; NMN; Nitrite; Nitrate; Nisoldipine (M5); Nisoldipine (M5) Glucuronide; Norverapamil; Norverapamil Glucuronide; O2; octadecanoate (n-C18:0); O-Desmethylepigalantamine; O-Desmethylepigalantamine Glucuronide; O-Desmethylgalantamine; O-Desmethylgalantamine Glucuronide; Etravarine Monohydroxylated (M1, M2, M3); Etravarine Monohydroxylated Glucuronide (M7); P-Hydroxyphenobarbital; Phenobarbital O-Glucuronide; Ornithine; oxalate(2-); phenylacetate; Lead; p-Cresol; L-phenylalanine; Protoheme; p-hydroxyphenylpropionic acid; 3-(3-Hydroxyphenyl)Propionate Glucuronide; Phenacetin Glucuronide; hydrogenphosphate; Pimelate; (R)-Pantothenate; Propionate; Diphosphate; Phenylpropanoate; L-proline; Probenecid; Probenecid Acyl Beta-D-Glucuronide; Prontosil; Prontosil Glucuronide; Propranolol; Propranolol Glucuronide; Paroxetine Mi; Paroxetine Mii; Paroxetine Mii Glucuronide; Paroxetine Mi Glucuronide; Putrescine; pitavastatin; pitavastatin-glucuronide; pravastatin; pravastatin glucuronide; Pyridoxamine; Pyridoxal; Pyridoxine; R406; Lactam N-Glucuronide Of R406; R529; Glucuronide R529; R788 (Fostamatinib); Regorafenib; regorafenib-N-ß-glucuronide; Repaglinide; Repaglinide Acyl-Beta-D-Glucuronide; D-ribose; Riboflavin; L-Rhamnose; SKF 104557 (N-Despropyl Ropinirole).
Boundary reactions, extracellular space, both ways: SKF 104557 Carbamyl Glucuronide; SKF 96990; SKF 96990 Glucuronide; Hydroxy Ropinirole; SKF 89124 Glucuronide; rosuvastatin; rosuvastatin-glucuronide; Salicin; Sb-611855 (Intermediate Of M3); Sb_Y (Intermediate Of M4); D-glucitol; SCH 488128; SCH 57871; SCH 57871 Glucuronide; selenate; selenite; D-serine; L-serine; Nw 1689 (N-Dealkylated Safinamide); Nw 1689 Acyl Glucuronide; Sulfathiazole; Sulfathiazole Glucuronide; Siroheme; simvastatin-acyl-glucuronide; 2-Sulfamoylacetylphenol; 2-Sulfamoylacetylphenol Glucuronide; simvastatin dihydroxy acid form; SN-38; SN38 glucuronide; sulfate; Spermidine; Sulfinpyrazone; Sulfinpyrazone Glucuronide; Sulfinpyrazone Sulfone; Sulfinpyrazone Sulfone Glucuronide; Sitagliptin; Sitagliptin M3 (Ether Glucuronide Conjugate Of A Hydroxylated Derivative); Sitagliptin M4 (N-Carbomyl Glucuronide Conjugate); Stachyose; Succinate; Sucrose; sulfoacetate; D-Tagaturonate; N-(2-Methyl-3-Chlorophenyl)-Anthranilic Acid; Taurine; taurocholate; taurochenodeoxycholate; Taurodeoxycholic acid; Troglitazone; Troglitazone Glucuronide; 5,6,7,8-Tetrahydrofolate; Thiamin; L-threonine; thiomethyl-sulphoxide-conjugate-acetaminophen; Thymidine; Tolfenamic Acid; Tolfenamic Acid 1A; Tolfenamic Acid 1B; Tolfenamic Acid 1X; Tolfenamic Acid 2; Tolfenamic Acid 2A; Tolfenamic Acid 3; Tolfenamic Acid 4; N-(2-Hydroxymethyl-3-Chlorophenyl)-Anthranilic Acid; N-(2-Hydroxymethyl-3-Chloro-4-Hydroxyphenyl)-Anthranilic Acid; N-(2-Formyl-3-Chlorophenyl) Anthranilic Acid; N-(2-Methyl-3- Chloro-4-Hydroxyphenyl)-Anthranilic Acid; Tolfenamic Acid M4A; N-(2-Methyl-3-Chloro-5-Hydroxyphenyl)-Anthranilic Acid; Tolfenamic Acid M5A; Tolfenamic Acid M5B; N-(2-Carboxy-3-Chlorophenyl)-Anthranilic Acid; N-(2-Methyl-3-Chloro-4-Metoxyphenyl)-Anthranilic Acid; Telmisartan; Telmisartan Glucuronide; trimethylamine; thiomethyl-conjugate-acetaminophen; Trimethylamine N-oxide; Tolcapone; Tolcapone N-Acetyl Amino Metabolite; Tolcapone N-Acetyl Amino Glucuronide; Tolcapone Amine Derivative; Tolcapone Amine Glucuronide; Tolcapone 3-Beta-D-Glucuronide; Tempol 1-O-Glucuronide And 4-O-Glucoside; Tempol 4-O-Glucoside; Tempol 4-O-Glucuronide; Tempol Hydroxylamine; Trehalose; L-tryptophan; thiomethyl-sulphoxide-acetaminophen-glucuronide; thiosulfate(2-); tetradecanoate (n-C14:0); L-tyrosine; uracil; Uridine; L-valine; Xanthine; xanthosine; aldehydo-D-xylose; Zinc.

Genes: WEM_RS00955, WP_000059111.1, WEM_RS01460, WEM_RS18415, WEM_RS09280, WP_001281253.1, WP_001304419.1, WEM_RS13725, WEM_RS04740, WEM_RS21465, WEM_RS01465, WEM_RS04555, WP_000918851.1, WEM_RS04825, WP_001298010.1, WEM_RS01475, WEM_RS08415, WEM_RS22790, WEM_RS00250, WEM_RS17495, WP_000290818.1, WEM_RS16865, WEM_RS20480, WEM_RS02155, WEM_RS06975, WEM_RS23595, WEM_RS19140, WEM_RS21180, WEM_RS12075, WEM_RS00245, WEM_RS22270, WEM_RS20470, WEM_RS01455, WEM_RS03290, WEM_RS11375, WEM_RS07995, WEM_RS09855, WEM_RS17320, WP_000004421.1, WEM_RS03565, WEM_RS15500, WEM_RS12450, WEM_RS03840, WEM_RS03530, WEM_RS15770, WEM_RS07545, WEM_RS17310, WEM_RS12065, WEM_RS03515, WEM_RS03420, WEM_RS03440, WEM_RS05880, WEM_RS16470, WEM_RS03510, WEM_RS22865, WEM_RS03295, WEM_RS03485, WEM_RS03520, WEM_RS03480, WEM_RS12060, WEM_RS03415, WEM_RS03405, WEM_RS02160, WEM_RS15785, WEM_RS03475, WEM_RS03845, WEM_RS04560, WEM_RS04025, WEM_RS01805, WEM_RS03410, WEM_RS03425, WEM_RS03400, WEM_RS12070, WEM_RS03505, WEM_RS22275, WEM_RS03430, WEM_RS03455, WEM_RS03460, WEM_RS03450, WEM_RS04030, WEM_RS08475, WEM_RS04130, WEM_RS03445, WEM_RS15775, WEM_RS18465, WEM_RS03395, WEM_RS22770, WEM_RS11325, WEM_RS19305, WEM_RS01800, WEM_RS03105, WEM_RS03470, WEM_RS23585, WEM_RS03435, WEM_RS12080, WEM_RS07530, WEM_RS17315, WEM_RS03465, WEM_RS03495, WEM_RS03490, WP_001031057.1, WEM_RS04110, WP_000239730.1, WEM_RS01450, WEM_RS07540, WEM_RS08830, WEM_RS04605, WEM_RS03525, WEM_RS17305, WEM_RS04550, WP_000437380.1, WEM_RS07760, WEM_RS17300